KBase model GCF_000196535.1, a genome-scale metabolic model of Mobiluncus curtisii ATCC 43063: subsystems with one or two reactions
The model file names no subsystems; reactions are grouped by the subsystem or pathway that their identifiers have in BiGG, VMH, KEGG or MetaCyc, so a group may be only a fragment of its pathway.

S-adenosyl-L-methionine cycle I
1. S-ribosylhomocysteine lyase (rxn05958_c0), EC 4.4.1.21
   S-Ribosylhomocysteine -> Homocysteine + 4-5-dihydroxy-2-3-pentanedione  (cytosol)
   Genes: HMPREF0573_RS02985

glycerol-3-phosphate to cytochrome bo oxidase electron transfer
1. sn-glycerol 3-phosphate:ubiquinone-8 oxidoreductase (rxn08556_c0), EC 1.1.5.3, 1.1.99.5
   Glycerol-3-phosphate + Ubiquinone-8 -> Glycerone-phosphate + Ubiquinol-8  (cytosol)
   Genes: glpB [HMPREF0573_RS05890] and glpA [HMPREF0573_RS05895]
2. anaerobic glycerol-3-phosphate dehydrogenase (rxn08558_c0), EC 1.1.5.3, 1.1.99.5
   Glycerol-3-phosphate + 2-Demethylmenaquinone 8 -> Glycerone-phosphate + 2-Demethylmenaquinol 8  (cytosol)
   Genes: glpB [HMPREF0573_RS05890] and glpA [HMPREF0573_RS05895]

Alternate Carbon Metabolism
1. Lactose galactohydrolase (rxn00816_c0), EC 3.2.1.108, 3.2.1.23
   H2O + LACT <-> D-Glucose + Galactose  (cytosol)
   Genes: HMPREF0573_RS04845 and HMPREF0573_RS01210
2. Amylomaltase (maltohexaose) (rxn08129_c0), EC 2.4.1.25
   Maltose + Maltohexaose <-> D-Glucose + Maltoheptaose  (cytosol)
   Genes: malQ [HMPREF0573_RS00945]

(aminomethyl)phosphonate degradation
1. diphosphate phosphohydrolase (rxn00001_c0), EC 3.6.1.1
   H2O + PPi -> 2 Phosphate + H+  (cytosol)
   Genes: HMPREF0573_RS02030

Transport, extracellular
1. Na+/Proline-L symporter (rxn05221_c0)
   L-Proline [extracellular space] + Na+ [extracellular space] <-> L-Proline [cytosol] + Na+ [cytosol]
   Genes: putP [HMPREF0573_RS08210]
2. calcium transport in/out via proton antiporter (rxn05514_c0), EC 2.A.19.-.-
   Ca2+ [extracellular space] + H+ [cytosol] -> Ca2+ [cytosol] + H+ [extracellular space]

Cysteine Metabolism
1. O3-acetyl-L-serine:thiosulfate 2-amino-2-carboxyethyltransferase (reducing, L-cysteine-forming) (rxn05733_c0), EC 2.5.1.47, 2.5.1.49
   H2S2O3 + O-Acetyl-L-serine + trdrd -> Acetate + H+ + Sulfite + L-Cysteine + trdox  (cytosol)
   Genes: cysK [HMPREF0573_RS07325]

Taurine and hypotaurine metabolism
1. ATP:acetate phosphotransferase (rxn00225_c0), EC 2.7.2.1, 2.7.2.15
   ATP + Acetate <-> ADP + Acetylphosphate  (cytosol)
   Genes: HMPREF0573_RS01115
2. acetyl-CoA:phosphate acetyltransferase (rxn00173_c0), EC 2.3.1.8
   Phosphate + Acetyl-CoA <-> CoA + Acetylphosphate  (cytosol)
   Genes: pta [HMPREF0573_RS01110]

Transport, Vacuolar
1. H2Ot5 (rxn05319_c0)
   H2O [cytosol] -> H2O [extracellular space]
2. GLUt2 (rxn05297_c0)
   L-Glutamate [extracellular space] + H+ [extracellular space] <-> L-Glutamate [cytosol] + H+ [cytosol]
   Genes: HMPREF0573_RS08180

Purine and Pyrimidine Biosynthesis
1. dihydroorotic acid (menaquinone-8) (rxn08336_c0), EC 1.3.3.1
   S-Dihydroorotate + Menaquinone 8 -> Orotate + Menaquinol 8  (cytosol)
   Genes: HMPREF0573_RS08850

Teichoic acid biosynthesis
1. trans-hexaprenyltranstransferase (rxn03891_c0), EC 2.5.1.-, 2.5.1.30
   Isopentenyldiphosphate + all-trans-Hexaprenyl diphosphate -> PPi + H+ + all-trans-Heptaprenyl diphosphate  (cytosol)
   Genes: HMPREF0573_RS04945

Carbon fixation in photosynthetic organisms
1. Sedoheptulose 1,7-bisphosphate D-glyceraldehyde-3-phosphate-lyase (rxn01334_c0), EC 4.1.2.-, 4.1.2.13
   Sedoheptulose 1,7-bisphosphate <-> Glycerone-phosphate + D-Erythrose4-phosphate  (cytosol)
   Genes: fbaA [HMPREF0573_RS02660]
2. D-Fructose 6-phosphate:D-glyceraldehyde-3-phosphate glycolaldehyde transferase (rxn00785_c0), EC 2.2.1.1
   D-fructose-6-phosphate + Glyceraldehyde3-phosphate <-> D-Xylulose5-phosphate + D-Erythrose4-phosphate  (cytosol)
   Genes: tkt [HMPREF0573_RS07895] or HMPREF0573_RS01190 or HMPREF0573_RS01185

Peptidoglycan Metabolism
1. Undecaprenyl-diphospho-N-acetylmuramoyl-(N-acetylglucosamine)- (rxn03406_c0), EC 6.3.1.2
   ATP + NH3 + Undecaprenyl-diphospho-N-acetylmuramoyl-(N-acetylglucosamine)-L-alanyl-D-glutamyl-L-lysyl-D-alanyl-D-alanine -> ADP + Phosphate + H+ + Undecaprenyl-diphospho-N-acetylmuramoyl-(N-acetylglucosamine)-L-alanyl-D-glutaminyl-L-lysyl-D-alanyl-D-alanine  (cytosol)
   Genes: HMPREF0573_RS07765 and glnA [HMPREF0573_RS07985]

superoxide radicals degradation
1. Superoxide:superoxide oxidoreductase (rxn00206_c0), EC 1.15.1.1
   2 H+ + 2 O2- -> O2 + H2O2  (cytosol)
   Genes: HMPREF0573_RS04660

superpathway of chorismate metabolism
1. GTP 7,8-8,9-dihydrolase (rxn00299_c0), EC 3.5.4.16
   H2O + GTP -> Formate + H+ + 7,8-Dihydroneopterin 3'-triphosphate  (cytosol)
   Genes: folE [HMPREF0573_RS01780]
2. 1,4-dihydroxy-2-naphthoate octaprenyltransferase (rxn08333_c0), EC 2.5.1.74
   1-4-Dihydroxy-2-naphthoate + Farnesylfarnesylgeraniol -> CO2 + PPi + 2-Demethylmenaquinol 8  (cytosol)

Lysine degradation
1. 6-Amino-2-oxohexanoate cyclation (rxn02916_c0)
   2-Oxo-6-aminocaproate -> H2O + H+ + delta1-Piperideine-2-carboxylate  (cytosol)

Methane metabolism
1. ATP:D-fructose-6-phosphate 1-phosphotransferase (rxn00545_c0), EC 2.7.1.11
   ATP + D-fructose-6-phosphate -> ADP + H+ + D-fructose-1,6-bisphosphate  (cytosol)
2. D-fructose-1,6-bisphosphate D-glyceraldehyde-3-phosphate-lyase (glycerone-phosphate-forming) (rxn00786_c0), EC 4.1.2.13
   D-fructose-1,6-bisphosphate <-> Glycerone-phosphate + Glyceraldehyde3-phosphate  (cytosol)
   Genes: fbaA [HMPREF0573_RS02660]

Citric Acid Cycle
1. fumarate reductase (rxn08527_c0), EC 1.3.99.1
   Fumarate + Menaquinol 8 <-> Succinate + Menaquinone 8  (cytosol)
   Genes: HMPREF0573_RS01370 or (HMPREF0573_RS01370 and HMPREF0573_RS01365)
2. fumarate reductase (rxn08528_c0), EC 1.3.99.1
   Fumarate + 2-Demethylmenaquinol 8 <-> Succinate + 2-Demethylmenaquinone 8  (cytosol)
   Genes: HMPREF0573_RS01370 or (HMPREF0573_RS01370 and HMPREF0573_RS01365)

Oxidoreduction of electron transfer metabolites
1. NADH dehydrogenase (ubiquinone-8 & 3.5 protons) (rxn10122_c0), EC 1.6.5.3
   NADH [cytosol] + 4.5 H+ [cytosol] + Ubiquinone-8 [cytosol] <-> NAD [cytosol] + 3.5 H+ [extracellular space] + Ubiquinol-8 [cytosol]
   Genes: ndhC [HMPREF0573_RS04875] and nuoI [HMPREF0573_RS04915] and HMPREF0573_RS04905 and nuoN [HMPREF0573_RS04940] and nuoL [HMPREF0573_RS04930] and nuoF [HMPREF0573_RS04900] and HMPREF0573_RS04935 and nuoH [HMPREF0573_RS04910] and nuoK [HMPREF0573_RS04925] and HMPREF0573_RS04920 and HMPREF0573_RS04880 and nuoE [HMPREF0573_RS04895] and HMPREF0573_RS04890 and HMPREF0573_RS04885

Fructose and mannose metabolism
1. D-Fructose 1-phosphate D-glyceraldehyde-3-phosphate-lyase (rxn01870_c0), EC 4.1.2.13
   D-fructose-1-phosphate <-> Glycerone-phosphate + D-Glyceraldehyde  (cytosol)
   Genes: fbaA [HMPREF0573_RS02660]
2. GDP:D-mannose-1-phosphate guanylyltransferase (rxn00640_c0), EC 2.7.7.22
   GDP + D-Mannose1-phosphate <-> Phosphate + GDP-mannose  (cytosol)
   Genes: HMPREF0573_RS00830

glycerol degradation V
1. Phosphoenolpyruvate:glycerone phosphotransferase (rxn00745_c0), EC 2.7.1.121
   Phosphoenolpyruvate + Glycerone <-> Pyruvate + Glycerone-phosphate  (cytosol)
   Genes: dhaL [HMPREF0573_RS00910]

Glutathione metabolism
1. L-cysteinylglycine dipeptidase (rxn00650_c0), EC 3.4.11.1, 3.4.11.2, 3.4.11.23
   H2O + Cys-Gly <-> Glycine + L-Cysteine  (cytosol)
   Genes: (map [HMPREF0573_RS00220] and map [HMPREF0573_RS01530]) or HMPREF0573_RS07855 or HMPREF0573_RS00885 or pepN [HMPREF0573_RS00935]
2. glutathione gamma-glutamylaminopeptidase (rxn00350_c0), EC 2.3.2.2, 3.4.19.13
   L-Glutamate + Cys-Gly -> H2O + GSH  (cytosol)

heterolactic fermentation
1. rxn11040 (rxn11040_c0), EC 1.1.1.343, 1.1.1.44
   NAD + 6-Phospho-D-gluconate <-> NADH + CO2 + D-Ribulose5-phosphate  (cytosol)
   Genes: gndA [HMPREF0573_RS03125]

ATP biosynthesis
1. F(1)-ATPase (rxn10042_c0), EC 3.6.3.14, 7.1.2.2
   ADP [cytosol] + Phosphate [cytosol] + 4 H+ [extracellular space] <-> H2O [cytosol] + ATP [cytosol] + 3 H+ [cytosol]
   Genes: atpD [HMPREF0573_RS05425] and HMPREF0573_RS05430 and HMPREF0573_RS05410 and atpA [HMPREF0573_RS05415] and HMPREF0573_RS05420

D-Alanine metabolism
1. alanine racemase (rxn00283_c0), EC 5.1.1.1
   L-Alanine <-> D-Alanine  (cytosol)
   Genes: alr [HMPREF0573_RS01400]
2. D-AlanineD-Alanine ligase (ADP-forming) (rxn00851_c0), EC 6.3.2.4
   ATP + 2 D-Alanine -> ADP + Phosphate + H+ + Ala-Ala  (cytosol)

Butanoate metabolism
1. Acetoacetate:CoA ligase (AMP-forming) (rxn00988_c0), EC 6.2.1.16
   ATP + CoA + Acetoacetate -> PPi + AMP + H+ + Acetoacetyl-CoA  (cytosol)
   Genes: HMPREF0573_RS07655 and HMPREF0573_RS07975 and HMPREF0573_RS00570

aerobic respiration I (cytochrome c)
1. dihydronicotinamide adenine dinucleotide-coenzyme Q reductase (rxn08975_c0), EC 1.6.5.2, 1.6.5.3, 1.6.5.9
   NADH + H+ + Ubiquinone-8 -> NAD + Ubiquinol-8  (cytosol)
   Genes: HMPREF0573_RS02485 and HMPREF0573_RS02500
2. fumarate reductase complex (i.e. FRD, involved in anaerobic respiration, repressed in aerobic respiration) (rxn09272_c0), EC 1.3.5.1, 1.3.99.1
   Succinate + Ubiquinone-8 <-> Fumarate + Ubiquinol-8  (cytosol)
   Genes: HMPREF0573_RS01370 or (HMPREF0573_RS01370 and HMPREF0573_RS01365)

ophiobolin F biosynthesis
1. geranylgeranyl-diphosphate:isopentenyl-diphosphate transtransferase (rxn05287_c0), EC 2.5.1.81
   Isopentenyldiphosphate + Geranylgeranyl diphosphate -> PPi + H+ + pendp  (cytosol)
   Genes: HMPREF0573_RS04945

enterobacterial common antigen biosynthesis
1. UDP-N-acetyl-D-glucosamine:undecaprenyl-phosphate N-acetyl-D-glucosamine phosphotransferase (rxn08040_c0), EC 2.7.8.33
   UDP-N-acetylglucosamine + Undecaprenylphosphate <-> UMP + Undecaprenyl diphospho N-acetyl-glucosamine  (cytosol)
   Genes: HMPREF0573_RS05385

Quinone Biosynthesis
1. PPTT (rxn03892_c0), EC 2.5.1.-, 2.5.1.33
   Isopentenyldiphosphate + pendp -> PPi + H+ + all-trans-Hexaprenyl diphosphate  (cytosol)
   Genes: HMPREF0573_RS04945

long-chain fatty acid activation
1. acyl-coenzyme A ligase (rxn09449_c0), EC 6.2.1.3
   ATP + CoA + ocdca -> PPi + AMP + H+ + strcoa  (cytosol)
   Genes: HMPREF0573_RS07655 and HMPREF0573_RS07975 and HMPREF0573_RS00570
2. acyl-coenzyme A ligase (rxn05736_c0), EC 6.2.1.3
   ATP + CoA + Myristic acid -> PPi + AMP + H+ + Myristoyl-CoA  (cytosol)
   Genes: HMPREF0573_RS07655 and HMPREF0573_RS00570 and HMPREF0573_RS07975

Carbon fixation pathways in prokaryotes
1. Succinate:(acceptor) oxidoreductase (rxn00288_c0), EC 1.3.99.1
   Fumarate + FADH2 -> FAD + Succinate + H+  (cytosol)
   Genes: HMPREF0573_RS01370 and HMPREF0573_RS01365

superpathway of cytosolic glycolysis (plants), pyruvate dehydrogenase and TCA cycle
1. 2-Oxoglutarate dehydrogenase complex (rxn08094_c0), EC 1.2.1.M9, 1.2.4.2, 1.8.1.4
   NAD + CoA + 2-Oxoglutarate <-> NADH + CO2 + Succinyl-CoA  (cytosol)
   Genes: HMPREF0573_RS01905

Channel-type facilitator
1. potassium transport out via proton antiport (rxn05596_c0), EC 2.A.37.-.-
   H+ [extracellular space] + K+ [cytosol] <-> H+ [cytosol] + K+ [extracellular space]
   Genes: (HMPREF0573_RS02725 and HMPREF0573_RS06725) or (HMPREF0573_RS08715 and HMPREF0573_RS02715 and HMPREF0573_RS06720)

Nucleotide Metabolism
1. adenylate kinase (Inorganic triphosphate) (rxn10052_c0)
   AMP + Triphosphate <-> ADP + PPi  (cytosol)
   Genes: HMPREF0573_RS01535

superpathway of histidine, purine, and pyrimidine biosynthesis
1. (S)-dihydroorotate:quinone oxidoreductase (rxn08335_c0), EC 1.3.3.1, 1.3.5.2
   S-Dihydroorotate + Ubiquinone-8 -> Orotate + Ubiquinol-8  (cytosol)
   Genes: HMPREF0573_RS08850

superpathway of purine nucleotides de novo biosynthesis II
1. glycinamide ribonucleotide transformylase (rxn04783_c0), EC 2.1.2.-
   ATP + Formate + GAR -> ADP + Phosphate + H+ + N-Formyl-GAR  (cytosol)
   Genes: purT [HMPREF0573_RS06370]

Fatty acid activation
1. fatty-acid--CoA ligase (octadecenoate) (rxn09448_c0)
   ATP + CoA + octadecenoate <-> PPi + AMP + Octadecenoyl-CoA  (cytosol)
   Genes: HMPREF0573_RS07655 and HMPREF0573_RS07975 and HMPREF0573_RS00570

Phenylalanine metabolism
1. L-Phenylalanine:2-oxoglutarate aminotransferase (rxn00493_c0), EC 2.6.1.1, 2.6.1.5, 2.6.1.57
   2-Oxoglutarate + L-Phenylalanine <-> L-Glutamate + Phenylpyruvate  (cytosol)
   Genes: HMPREF0573_RS09055

L-lysine biosynthesis I
1. L-Aspartate-4-semialdehyde hydro-lyase (adding pyruvate and cyclizing) (rxn01644_c0), EC 4.2.1.52
   Pyruvate + L-Aspartate4-semialdehyde -> 2 H2O + H+ + Dihydrodipicolinate  (cytosol)

poly(ribitol phosphate) wall teichoic acid biosynthesis I (B. subtilis)
1. UDP-N-acetyl-D-mannosamine:N-acetyl-beta-D-glucosaminyldiphosphoundecaprenol beta-1,4-N-acetylmannosaminyltransferase (rxn03852_c0), EC 2.4.1.187
   UDP-N-acetyl-D-mannosamine + Undecaprenyl diphospho N-acetyl-glucosamine -> UDP + N-Acetyl-beta-D-mannosaminyl-1,4-N-acetyl-D- glucosaminyldiphosphoundecaprenol  (cytosol)

L-leucine degradation I
1. 4-methyl-2-oxopentanoate:NAD+ oxidoreductase (CoA-mehtylpropanoylating) (rxn01207_c0), EC 1.2.1.25
   NAD + CoA + 4MOP -> NADH + CO2 + Isovaleryl-CoA  (cytosol)

Ascorbate and aldarate metabolism
1. 2-dehydro-3-deoxy-L-pentonate glycolaldehyde-lyase (pyruvate-forming) (rxn01307_c0), EC 4.1.2.18, 4.1.2.28
   Pyruvate + Glycolaldehyde -> 2-Dehydro-3-deoxy-L-pentonate  (cytosol)
2. 2-Dehydro-3-deoxy-L-arabinonate hydro-lyase (rxn01633_c0), EC 4.2.1.141, 4.2.1.43
   2-Dehydro-3-deoxy-L-pentonate -> H2O + 2,5-Dioxopentanoate  (cytosol)

Fatty acid synthesis
1. Fatty acid biosynthesis (n-C18:0) (rxn10954_c0)
   8 H2O + 16 NADP + 7 CO2 + 7 ACP + Octadecanoyl-ACP -> 16 NADPH + 15 H+ + Acetoacetyl-ACP + 7 Malonyl-acyl-carrierprotein-  (cytosol)

Threonine and Lysine Metabolism
1. diaminopimelate dehydrogenase (rxn10484_c0)
   NADPH + NH3 + 2 H+ + tetrahydrodipicolinate -> NADP + meso-2,6-Diaminopimelate  (cytosol)

Valine, leucine, and isoleucine metabolism
1. 3-isopropylmalate dehydrogenase (rxn13022_c0)
   NAD + 2-Isopropylmalate -> NADH + CO2 + 4MOP  (cytosol)

L-isoleucine degradation I
1. (S)-3-methyl-2-oxopentanoate:NAD+ 2-oxidoreductase (CoA-methylbutanoylating) (rxn02269_c0), EC 1.2.1.-, 1.2.1.25
   NAD + CoA + 3MOP -> NADH + CO2 + 2-Methylbutyryl-CoA  (cytosol)

Toluene degradation
1. 4-Hydroxybenzaldehyde:NADP+ oxidoreductase (rxn00958_c0), EC 1.2.1.7
   H2O + NADP + p-Hydroxybenzaldehyde -> NADPH + 2 H+ + 4-Hydroxybenzoate  (cytosol)

Fatty Acid Degradation
1. Fatty acid oxidation (double bond on odd num. carbon), peroxisomal (rxn09467_c0)
   8 NADH + 9 Acetyl-CoA + 7 H2O2 + 9 H+ -> 8 H2O + 8 NAD + 7 O2 + 8 CoA + Octadecenoyl-CoA  (cytosol)

Alanine and Aspartate Metabolism
1. D-Amino acid dehydrogenase (rxn08291_c0), EC 1.4.99.1
   NH3 + Pyruvate + FADH2 -> H2O + FAD + H+ + D-Alanine  (cytosol)